# 2-Oxocarboxylic acid metabolism - Rapeseed phyllody phytoplasma
KEGG pathway rphy01210
Organism: Rapeseed phyllody phytoplasma (Prokaryotes > Bacteria > Mycoplasmatota > Phytoplasma)
Projected from a reference pathway through KEGG orthologs, so not all of it need apply to this organism.
Only part of this genome's gene assignments is listed here.
Class: Pathway map

2-Oxocarboxylic acids, also called 2-oxo acids and alpha-keto acids, are the most elementary set of metabolites that includes pyruvate (2-oxopropanoate), 2-oxobutanoate, oxaloacetate (2-oxosuccinate) and 2-oxoglutarate. This diagram illustrates the architecture of chain extension and modification reaction modules for 2-oxocarboxylic acids. The chain extension module RM001 is a tricarboxylic pathway where acetyl-CoA derived carbon is used to extend the chain length by one. The chain modification modules RM002 (including RM032) and RM033, together with a reductive amination step (RC00006 or RC00036), generate basic and branched-chain amino acids, respectively. The modification module RM030 is used in the biosynthesis of glucosinolates, a class of plant secondary metabolites, for conversion to oxime followed by addition of thio-glucose moiety. Furthermore, the chain extension from 2-oxoadipate to 2-oxosuberate is followed by coenzyme B biosynthesis in methonogenic archaea.

## Reactions
* 2-Oxoglutarate => Succinyl-CoA. 2-Oxoglutarate + CoA + NAD+ <=> Succinyl-CoA + CO2 + NADH + H+ (R08549, EC 1.2.1.105). Catalysed by dihydrolipoyl dehydrogenase: pdhD (RP166_6790).
* 2-Oxoadipate => Glutaryl-CoA. 2-Oxoadipate + CoA + NAD+ <=> Glutaryl-CoA + CO2 + NADH + H+ (R01933, EC 1.2.1.-). Catalysed by dihydrolipoyl dehydrogenase: pdhD.
* Pyruvate => Acetyl-CoA. Pyruvate + CoA + NAD+ <=> Acetyl-CoA + CO2 + NADH + H+ (R00209, EC 1.2.1.104). Catalysed by pyruvate dehydrogenase E1 component subunit alpha: pdhA (RP166_6760); pyruvate dehydrogenase E1 component subunit beta: pdhB (RP166_6770); dihydrolipoyl dehydrogenase: pdhD; pyruvate dehydrogenase E2 component (dihydrolipoyllysine-residue acetyltransferase): pdhC (RP166_6780).
* 3-Methyl-2-oxobutanoic acid => 2-Methylpropanoyl-CoA. 3-Methyl-2-oxobutanoic acid + CoA + NAD+ <=> 2-Methylpropanoyl-CoA + CO2 + NADH + H+ (R01210, EC 1.2.1.25). Catalysed by dihydrolipoyl dehydrogenase: pdhD.
* (S)-3-Methyl-2-oxopentanoic acid => (S)-2-Methylbutanoyl-CoA. (S)-3-Methyl-2-oxopentanoic acid + CoA + NAD+ <=> (S)-2-Methylbutanoyl-CoA + CO2 + NADH + H+ (R03171, EC 1.2.1.25). Catalysed by dihydrolipoyl dehydrogenase: pdhD.
* 4-Methyl-2-oxopentanoate => 3-Methylbutanoyl-CoA. 4-Methyl-2-oxopentanoate + CoA + NAD+ <=> 3-Methylbutanoyl-CoA + CO2 + NADH + H+ (R01651, EC 1.2.1.25). Catalysed by dihydrolipoyl dehydrogenase: pdhD.

## Modules complete in this genome
* Pyruvate oxidation, pyruvate => acetyl-CoA (M00307)
